Folate Metabolism in Escherichia coli str. K-12 substr. MG1655
Subsystem of model_PKT_Acetone_iML1515 (anicetdji/metabolic-modelling), a genome-scale metabolic model of Escherichia coli str. K-12 substr. MG1655. It holds 9 reactions and 10 genes.
The model file names no subsystems; reactions are grouped by the subsystem or pathway that their identifiers have in BiGG, VMH, KEGG or MetaCyc, so a group may be only a fragment of its pathway.

- Glycolaldehyde + H2O + NAD+ => Glycolate + 2 H+ + NADH in the cytosol. Glycolaldehyde dehydrogenase (EC 1.2.1.21), encoded by aldA.
- 5-Formyltetrahydrofolate + H+ => H2O + 5,10-Methenyltetrahydrofolate in the cytosol. Aminomethyltransferase (EC 2.1.2.10), encoded by fau.
- H2O + 5,10-Methenyltetrahydrofolate <=> 10-Formyltetrahydrofolate + H+ in the cytosol. Methenyltetrahydrofolate cyclohydrolase (EC 1.5.1.15, 3.5.4.9), encoded by folD.
- 10-Formyltetrahydrofolate + H2O => Formate + H+ + 5,6,7,8-Tetrahydrofolate in the cytosol. Formyltetrahydrofolate deformylase (EC 3.5.1.10), encoded by purU.
- ATP + Formate + 5,6,7,8-Tetrahydrofolate => 10-Formyltetrahydrofolate + ADP + Phosphate in the cytosol. Formate-tetrahydrofolate ligase (EC 6.3.4.3), no gene assigned.
- Glycine + NAD+ + 5,6,7,8-Tetrahydrofolate => CO2 + 5,10-Methylenetetrahydrofolate + NADH + Ammonium in the cytosol. Glycine Cleavage System (EC 1.4.4.2, 1.8.1.4, 2.1.2.10), encoded by gcvH and gcvP and lpd and gcvT.
- 5,10-Methylenetetrahydrofolate + NADP+ <=> 5,10-Methenyltetrahydrofolate + NADPH in the cytosol. Methylenetetrahydrofolate dehydrogenase (NADP) (EC 1.5.1.5), encoded by folD.
- H2O + 5,10-Methenyltetrahydrofolate => 5-Formyltetrahydrofolate + H+ in the cytosol. Tetrahydrofolate aminomethyltransferase (EC 2.1.2.10), encoded by glyA.
- 2 H+ + 5,10-Methylenetetrahydrofolate + NADH => 5-Methyltetrahydrofolate + NAD+ in the cytosol. 5,10-methylenetetrahydrofolate reductase (NADH) (EC 1.5.1.20), encoded by metF.

Genes: fau, purU, aldA, gcvH, gcvP, lpd, gcvT, folD, metF, glyA